1946334.0 (lanl/friendlyNets): mevalonate pathway III (archaea)
Organism: Chthonomonas sp. UBA2387
3 reactions.
The model file names no subsystems; reactions are grouped by the subsystem or pathway that their identifiers have in BiGG, VMH, KEGG or MetaCyc, so a group may be only a fragment of its pathway.

reaction | equation | compartment | EC | gene rule | PMID
rxn43975_c0 | ATP + Mevalonic acid -> (3R)-5-hydroxy-3-methyl-3-(phosphonatooxy)pentanoate + ADP + H+ | cytosol | 2.7.1.185 | - | -
(R)-mevalonate 3-phosphate 5-hosphotransferase | ATP + (3R)-5-hydroxy-3-methyl-3-(phosphonatooxy)pentanoate -> (3R)-3-methyl-3,5-bis(phosphonatooxy)pentanoate + ADP + H+ | cytosol | 2.7.1.186 | - | -
rxn41263_c0 | H+ + (3R)-3-methyl-3,5-bis(phosphonatooxy)pentanoate -> Isopentenyl phosphate + Phosphate + CO2 | cytosol | 4.1.1.110 | - | -